Nicotinate and nicotinamide metabolism in an organism or community that the file does not name
Subsystem of bin14_SPAdes_re-assembly_contigs.fa_assembly.RAST.mdl (vicru93/Community-scale-metabolic-modelling-in-AD), a genome-scale metabolic model of an organism or community that the file does not name. It holds 12 reactions and 18 genes.
The model file names no subsystems; reactions are grouped by the subsystem or pathway that their identifiers have in BiGG, VMH, KEGG or MetaCyc, so a group may be only a fragment of its pathway.

1. NAD+ phosphohydrolase (rxn00076_c0), EC 3.6.1.9, 3.6.1.22
   H2O + NAD -> AMP + 2 H+ + Nicotinamide ribonucleotide  (cytosol)
   Genes: bin14_SPAdes_re-assembly_contigs.fa_assembly.RAST.CDS.798_mRNA and bin14_SPAdes_re-assembly_contigs.fa_assembly.RAST.CDS.798

2. Nicotinamide ribonucleotide phosphohydrolase (rxn01670_c0), EC 3.1.3.5
   H2O + Nicotinamide ribonucleotide -> Phosphate + N-Ribosylnicotinamide  (cytosol)
   Genes: bin14_SPAdes_re-assembly_contigs.fa_assembly.RAST.CDS.1088 and bin14_SPAdes_re-assembly_contigs.fa_assembly.RAST.CDS.1088_mRNA

3. N-Ribosylnicotinamide:orthophosphate ribosyltransferase (rxn01646_c0), EC 2.4.2.1
   Phosphate + N-Ribosylnicotinamide <-> H+ + Nicotinamide + Ribose 1-phosphate  (cytosol)
   Genes: bin14_SPAdes_re-assembly_contigs.fa_assembly.RAST.CDS.710_mRNA and bin14_SPAdes_re-assembly_contigs.fa_assembly.RAST.CDS.710

4. Nicotinate D-ribonucleoside:orthophosphate ribosyltransferase (rxn01647_c0), EC 2.4.2.1
   Phosphate + Nicotinate D-ribonucleoside <-> H+ + Niacin + Ribose 1-phosphate  (cytosol)
   Genes: bin14_SPAdes_re-assembly_contigs.fa_assembly.RAST.CDS.710_mRNA and bin14_SPAdes_re-assembly_contigs.fa_assembly.RAST.CDS.710

5. nicotinic acid mononucleotide pyrophosphorylase (rxn08981_c0), EC 6.3.4.21, 2.4.2.11
   H2O + ATP + PRPP + Niacin -> ADP + Phosphate + PPi + H+ + Nicotinate ribonucleotide  (cytosol)
   Genes: bin14_SPAdes_re-assembly_contigs.fa_assembly.RAST.CDS.1584_mRNA and bin14_SPAdes_re-assembly_contigs.fa_assembly.RAST.CDS.1584

6. Nicotinate D-ribonucleotide phosphohydrolase (rxn02400_c0), EC 3.1.3.5
   H2O + Nicotinate ribonucleotide -> Phosphate + Nicotinate D-ribonucleoside  (cytosol)
   Genes: (bin14_SPAdes_re-assembly_contigs.fa_assembly.RAST.CDS.1088 and bin14_SPAdes_re-assembly_contigs.fa_assembly.RAST.CDS.1088_mRNA) or (bin14_SPAdes_re-assembly_contigs.fa_assembly.RAST.CDS.259_mRNA and bin14_SPAdes_re-assembly_contigs.fa_assembly.RAST.CDS.259)

7. ATP:nicotinamide-nucleotide adenylyltransferase (rxn02155_c0), EC 2.7.7.1, 2.7.7.18
   ATP + Nicotinate ribonucleotide <-> PPi + Deamido-NAD  (cytosol)
   Genes: bin14_SPAdes_re-assembly_contigs.fa_assembly.RAST.CDS.766 and bin14_SPAdes_re-assembly_contigs.fa_assembly.RAST.CDS.766_mRNA

8. deamido-NAD+:ammonia ligase (AMP-forming) (rxn00138_c0), EC 6.3.1.5, 6.3.5.1
   ATP + NH3 + Deamido-NAD -> NAD + PPi + AMP + 2 H+  (cytosol)
   Genes: bin14_SPAdes_re-assembly_contigs.fa_assembly.RAST.CDS.1145_mRNA and bin14_SPAdes_re-assembly_contigs.fa_assembly.RAST.CDS.1145

9. Nicotinate D-ribonucleotide:diphosphate phosphoribosyltransferase (rxn01265_c0), EC 2.4.2.11
   PPi + Nicotinate ribonucleotide <-> PRPP + Niacin  (cytosol)
   Genes: bin14_SPAdes_re-assembly_contigs.fa_assembly.RAST.CDS.1584_mRNA and bin14_SPAdes_re-assembly_contigs.fa_assembly.RAST.CDS.1584

10. Nicotinate-nucleotide:pyrophosphate phosphoribosyltransferase (carboxylating) (rxn02402_c0), EC 2.4.2.19
   H+ + PRPP + Quinolinate -> CO2 + PPi + Nicotinate ribonucleotide  (cytosol)
   Genes: bin14_SPAdes_re-assembly_contigs.fa_assembly.RAST.CDS.271_mRNA and bin14_SPAdes_re-assembly_contigs.fa_assembly.RAST.CDS.271

11. ATP:nicotinamide-nucleotide adenylyltransferase (rxn00105_c0), EC 2.7.7.1, 2.7.7.18
   ATP + Nicotinamide ribonucleotide -> NAD + PPi  (cytosol)
   Genes: bin14_SPAdes_re-assembly_contigs.fa_assembly.RAST.CDS.766 and bin14_SPAdes_re-assembly_contigs.fa_assembly.RAST.CDS.766_mRNA

12. ATP:NAD+ 2'-phosphotransferase (rxn00077_c0), EC 2.7.1.23
   ATP + NAD <-> NADP + ADP + H+  (cytosol)
   Genes: bin14_SPAdes_re-assembly_contigs.fa_assembly.RAST.CDS.1610 and bin14_SPAdes_re-assembly_contigs.fa_assembly.RAST.CDS.1610_mRNA

Genes: bin14_SPAdes_re-assembly_contigs.fa_assembly.RAST.CDS.1088, bin14_SPAdes_re-assembly_contigs.fa_assembly.RAST.CDS.1088_mRNA, bin14_SPAdes_re-assembly_contigs.fa_assembly.RAST.CDS.259_mRNA, bin14_SPAdes_re-assembly_contigs.fa_assembly.RAST.CDS.259, bin14_SPAdes_re-assembly_contigs.fa_assembly.RAST.CDS.271_mRNA, bin14_SPAdes_re-assembly_contigs.fa_assembly.RAST.CDS.271, bin14_SPAdes_re-assembly_contigs.fa_assembly.RAST.CDS.766, bin14_SPAdes_re-assembly_contigs.fa_assembly.RAST.CDS.766_mRNA, bin14_SPAdes_re-assembly_contigs.fa_assembly.RAST.CDS.710_mRNA, bin14_SPAdes_re-assembly_contigs.fa_assembly.RAST.CDS.710, bin14_SPAdes_re-assembly_contigs.fa_assembly.RAST.CDS.1584_mRNA, bin14_SPAdes_re-assembly_contigs.fa_assembly.RAST.CDS.1584, bin14_SPAdes_re-assembly_contigs.fa_assembly.RAST.CDS.798_mRNA, bin14_SPAdes_re-assembly_contigs.fa_assembly.RAST.CDS.798, bin14_SPAdes_re-assembly_contigs.fa_assembly.RAST.CDS.1610, bin14_SPAdes_re-assembly_contigs.fa_assembly.RAST.CDS.1610_mRNA, bin14_SPAdes_re-assembly_contigs.fa_assembly.RAST.CDS.1145_mRNA, bin14_SPAdes_re-assembly_contigs.fa_assembly.RAST.CDS.1145